Lactobacillus reuteri strain 111l (Tjmoutinho/Lactobacillus): Glycerolipid metabolism
Organism: Limosilactobacillus reuteri
3 reactions and 6 genes.
The model file names no subsystems; reactions are grouped by the subsystem or pathway that their identifiers have in BiGG, VMH, KEGG or MetaCyc, so a group may be only a fragment of its pathway.

1. ATP:glycerol 3-phosphotransferase (rxn00615_c), EC 2.7.1.30
   ATP + Glycerol <-> ADP + H+ + Glycerol-3-phosphate  (cytosol)
   Genes: 1598_._331_._peg_._1603

2. Glycerol:NAD+ oxidoreductase (rxn00763_c), EC 1.1.1.-, 1.1.1.1, 1.1.1.21
   NAD + Glycerol <-> NADH + H+ + D-Glyceraldehyde  (cytosol)
   Genes: 1598_._331_._peg_._1037 or 1598_._331_._peg_._1053 or 1598_._331_._peg_._175 or 1598_._331_._peg_._214

3. propane-1,3-diol:NAD+ 1-oxidoreductase (rxn02235_c), EC 1.1.1.202
   NAD + 1,3-Propanediol <-> NADH + H+ + 3-Hydroxypropanal  (cytosol)
   Genes: 1598_._331_._peg_._103 or 1598_._331_._peg_._103

Genes: 1598_._331_._peg_._1603, 1598_._331_._peg_._1037, 1598_._331_._peg_._1053, 1598_._331_._peg_._175, 1598_._331_._peg_._214, 1598_._331_._peg_._103